Transport in an organism or community that the file does not name
Subsystem of expanded_3p (akey7/RBC-GEM-akey7), a genome-scale metabolic model of an organism or community that the file does not name. It holds 3 reactions and 15 genes.
The model file names no subsystems; reactions are grouped by the subsystem or pathway that their identifiers have in BiGG, VMH, KEGG or MetaCyc, so a group may be only a fragment of its pathway.

1. P-type Ca(2+) transporter (1:1 stoichiometry)
   Calcium [cytosol] + ATP [cytosol] + H2O [cytosol] => Calcium [extracellular space] + ADP [cytosol] + H+ [cytosol] + Orthophosphate [cytosol]
   Genes: ATP2B4 or ATP2B1

2. Transport of potassium
   K+ [cytosol] => K+ [extracellular space]
   Genes: KCNN4 or KCNAB2 or KCNK5 or PIEZO1 or P2RX1 or P2RX2 or P2RX7 or PANX1 or GRIA1 or TMEM109 or SLC22A4 or VDAC1

3. ATP-binding Cassette (ABC) export of unconjugated billirubin
   ATP [cytosol] + Bilirubin [cytosol] + H2O [cytosol] => Bilirubin [extracellular space] + ADP [cytosol] + H+ [cytosol] + Orthophosphate [cytosol]
   Genes: ABCC4